Cardiolipin Biosynthesis CL(i-12:0/a-15:0/18:0/a-25:0) (SMP0414752)

Organism: Mus musculus
Category: Metabolite Pathway / Metabolic

Reactions among these elements
1. Dihydroxyacetone phosphate + NADH => Glycerol 3-phosphate + NAD; catalysed by Glycerol-3-phosphate dehydrogenase [NAD(+)], cytoplasmic (Gpd1)
2. Isododecanoyl-CoA + Glycerol 3-phosphate => Coenzyme A + LysoPA(i-12:0/0:0); catalysed by Glycerol-3-phosphate acyltransferase
3. LysoPA(i-12:0/0:0) + Anteisopentadecanoyl-CoA => PA(i-12:0/a-15:0) + Coenzyme A; catalysed by 1-Acyl-sn-glycerol-3-phosphate acyltransferase epsilon
4. Cytidine triphosphate + PA(i-12:0/a-15:0) => Pyrophosphate + CDP-DG(i-12:0/a-15:0); catalysed by Phosphatidate cytidylyltransferase 2
5. CDP-DG(i-12:0/a-15:0) + Glycerol 3-phosphate => PGP(i-12:0/a-15:0) + Cytidine monophosphate; catalysed by CDP-diacylglycerol--glycerol-3-phosphate 3-phosphatidyltransferase, mitochondrial

Proteins
Glycerol-3-phosphate dehydrogenase [NAD(+)], cytoplasmic (Gpd1, P13707); Glycerol-3-phosphate dehydrogenase [NAD(+)], cytoplasmic (Gpd1, Q5DTS5); 1-Acyl-sn-glycerol-3-phosphate acyltransferase epsilon (Agpat5, Q9D1E8); 1-acyl-sn-glycerol-3-phosphate acyltransferase epsilon (Agpat5, Q8CGN6); Phosphatidate cytidylyltransferase 2 (Cds2, Q99L43); Phosphatidate cytidylyltransferase 2 (Cds2, Q6NSU1); CDP-diacylglycerol--glycerol-3-phosphate 3-phosphatidyltransferase, mitochondrial (Pgs1, Q8BHF7); CDP-diacylglycerol--glycerol-3-phosphate 3-phosphatidyltransferase, mitochondrial (Pgs1, Q8R4R7); Phosphatidylglycerophosphatase and protein-tyrosine phosphatase 1 (Ptpmt1, Q66GT5); Phosphatidylglycerophosphatase and protein-tyrosine phosphatase 1 (Ptpmt1, Q9D622); Glycerol-3-phosphate acyltransferase; Cardiolipin synthase

Genes in the diagram
Gpam, Crls1

Metabolites
Anteisopentadecanoyl-CoA; CDP-DG(i-12:0/a-15:0); Coenzyme A; Cytidine monophosphate; Cytidine triphosphate; Dihydroxyacetone phosphate; Glycerol 3-phosphate; Hydrogen Ion; Isododecanoyl-CoA; LysoPA(i-12:0/0:0); NAD; NADH; PA(i-12:0/a-15:0); PG(16:0/16:0); PGP(i-12:0/a-15:0); Phosphate; Pyrophosphate; Water

Summary
Cardiolipin (CL) is an important component of the inner mitochondrial membrane where it constitutes about 20% of the total lipid composition. It is essential for the optimal function of numerous enzymes that are involved in mitochondrial energy metabolism (Wikipedia). Cardiolipin biosynthesis occurs mainly in the mitochondria, but there also exists an alternative synthesis route for CDP-diacylglycerol that takes place in the endoplasmic reticulum. This second route may supplement this pathway. All membrane-localized enzymes are coloured dark green in the image. First, dihydroxyacetone phosphate (or glycerone phosphate) from glycolysis is used by the cytosolic enzyme glycerol-3-phosphate dehydrogenase [NAD(+)] to synthesize sn-glycerol 3-phosphate. Second, the mitochondrial outer membrane enzyme glycerol-3-phosphate acyltransferase esterifies an acyl-group to the sn-1 position of sn-glycerol 3-phosphate to form 1-acyl-sn-glycerol 3-phosphate (lysophosphatidic acid or LPA). Third, the enzyme 1-acyl-sn-glycerol-3-phosphate acyltransferase converts LPA into phosphatidic acid (PA or 1,2-diacyl-sn-glycerol 3-phosphate) by esterifying an acyl-group to the sn-2 position of the glycerol backbone. PA is then transferred to the inner mitochondrial membrane to continue cardiolipin synthesis. Fourth, magnesium-dependent phosphatidate cytidylyltransferase catalyzes the conversion of PA into CDP-diacylglycerol. Fifth, CDP-diacylglycerol--glycerol-3-phosphate 3-phosphatidyltransferase synthesizes phosphatidylglycerophosphate (PGP). Sixth, phosphatidylglycerophosphatase and protein-tyrosine phosphatase dephosphorylates PGP to form phosphatidylglycerol (PG). Last, cardiolipin synthase catalyzes the synthesis of cardiolipin by transferring a phosphatidyl group from a second CDP-diacylglycerol to PG. It requires a divalent metal cation cofactor.

References
PMID 3027100, PMID 3755721, PMID 3015943, PMID 1721057, PMID 16682971, PMID 16141072